Cardiolipin Biosynthesis CL(12:0/12:0/15:1(9Z)/27:0) (SMP0005151, PW005949)

Organism: Saccharomyces cerevisiae
Category: Metabolic

Summary
The biosynthesis of cardiolipin (CL) begins in the endoplasmic reticulum. Glycerone phosphate interacts with an NADPH resulting in the release of NADP and glycerol 3-phosphate. Glycerol 3-phosphate reacts with glycerol-3-phosphate O-acyltransferase resulting in the release of 1-acyl-sn-glycerol 3-phosphate (lysophosphatidic acid or LysoPA). The resulting compound reacts with an acyl-CoA via lysophosphatidate acyltransferase, resulting in the release of a phosphatidic acid (PA or 1,2-diacyl-sn-glycerol 3-phosphate). Phosphatidic acid is transported to the mitochondrial outer membrane. Once in, it gets transported into the mitochondrial inner membrane. The phosphatidic acid reacts with cytidine triphosphate through a phosphatidate cytidyltransferase resulting in the release of a CDP-diacylglycerol (CDP-DG). The resulting compound reacts with a glycerol 3-phosphate through a CDP-diacylglycerol-glycerol-3-phosphate 3-phosphatidyltransferase resulting in the release of cytidine monophosphate and phosphatidylglycerophosphate (PGP). PGP reacts with phosphatidylglycerophosphatase GEP4 resulting in the release of phosphatidylglycerol (PG). PG reacts with a CDP-DG through a cardiolipin synthase resulting in the release of CL and cytidine monophosphate. Cardiolipin remodelling begins with the removal of an acyl chain to form 1-monolysocardiolipin (1-MLCL) via the lipase Cld1p. This is followed by the enzyme Taz1p transferring an acyl chain from a phospholipid (e.g. phosphatidylcholine) to reform cardiolipin.

Reactions
1. Hydrogen Ion + Glycerone phosphate + NADPH => NADP + Glycerol 3-phosphate
2. (2E)-Hexadecenoyl-CoA + Glycerol 3-phosphate => Coenzyme A + 1-palmitoylglycerol 3-phosphate; enzyme: Glycerol-3-phosphate O-acyltransferase (GPT2, SCT1)
3. Palmityl-CoA + 1-palmitoylglycerol 3-phosphate => Coenzyme A + PA(12:0/12:0); enzyme: oleoyl-CoA: lysophosphatidate acyltransferase (LOA1, ALE1, TGL4, SLC1, TGL5)
4. Transport: PA(12:0/12:0) [Endoplasmic Reticulum] => PA(12:0/12:0) [Mitochondrial Outer Membrane]; transporter: ERMES COMPLEX (MMM1, MDM12, MDM10, MDM34)
5. Transport: PA(12:0/12:0) [Mitochondrial Outer Membrane] => PA(12:0/12:0) [Inner Membrane]; transporter: Ups1/Mdm35p heterodimer (UPS1, MDM35)
6. Cytidine triphosphate + Hydrogen Ion + PA(12:0/12:0) => CDP-DG(12:0/12:0) + Pyrophosphate; enzyme: Phosphatidate cytidylyltransferase (CDS1, TAM41); EC 2.7.7.41
7. CDP-DG(12:0/12:0) + Glycerol 3-phosphate => Cytidine monophosphate + PGP(12:0/12:0) + Hydrogen Ion; enzyme: CDP-diacylglycerol--glycerol-3-phosphate 3-phosphatidyltransferase (PGS1); EC 2.7.8.5
8. Water + PGP(12:0/12:0) => PG(12:0/12:0) + Phosphate; enzyme: Phosphatidylglycerophosphatase GEP4, mitochondrial (GEP4); EC 3.1.3.27
9. PG(12:0/12:0) + CDP-DG(15:1(9Z)/27:0) => Cytidine monophosphate + Hydrogen Ion + CL(12:0/12:0/15:1(9Z)/27:0); enzyme: Cardiolipin synthase (CMP-forming) (CRD1); EC 2.7.8.41
10. CL(12:0/12:0/15:1(9Z)/27:0) => CL(12:0/12:0/15:1(9Z)/27:0) (the change is not specified)
11. CL(12:0/12:0/15:1(9Z)/27:0) => 1-MLCL(0:0/16:0/16:0/16:0); enzyme: lipase Cldp1 (CENPK1137D_3078)
12. 1-MLCL(0:0/16:0/16:0/16:0) => 2-MLCL(16:0/16:0/16:0/0:0)
13. 2-MLCL(16:0/16:0/16:0/0:0) => 2-MLCL(16:0/16:0/16:0/0:0) (the change is not specified)
14. 2-MLCL(16:0/16:0/16:0/0:0) => CL(12:0/12:0/15:1(9Z)/27:0); enzyme: transacylase Taz1p (CENPK1137D_1833)

Proteins
Glycerol-3-phosphate O-acyltransferase 2 (GPT2, P36148); Glycerol-3-phosphate O-acyltransferase 1 (SCT1, P32784); acyl-CoA:lyso-phospholipid acyltransferase (ALE1, Q08548); Probable 1-acyl-sn-glycerol-3-phosphate acyltransferase (SLC1, P33333); Lipase 4 (TGL4, P36165); Lysophosphatidic acid:oleoyl-CoA acyltransferase 1 (LOA1, Q06508); Lipase 5 (TGL5, Q12043); CDP-diacylglycerol--glycerol-3-phosphate 3-phosphatidyltransferase (PGS1, P25578); Phosphatidate cytidylyltransferase, mitochondrial (TAM41, P53230); Phosphatidylglycerophosphatase GEP4, mitochondrial (GEP4, P38812); Protein UPS1, mitochondrial (UPS1, Q05776); Mitochondrial distribution and morphology protein 34 (MDM34, P53083); Phosphatidate cytidylyltransferase (CDS1, P38221); Mitochondrial distribution and morphology protein 35 (MDM35, O60200); Maintenance of mitochondrial morphology protein 1 (MMM1, P41800); Mitochondrial distribution and morphology protein 10 (MDM10, P18409); Mitochondrial distribution and morphology protein 12 (MDM12, Q92328); Cardiolipin synthase (CMP-forming) (CRD1, Q07560); lipase Cldp1 (CENPK1137D_3078, N1P9W4); transacylase Taz1p (CENPK1137D_1833, N1NWI7)

Metabolites
(2E)-Hexadecenoyl-CoA; 1-MLCL(0:0/16:0/16:0/16:0); 1-palmitoylglycerol 3-phosphate; 2-MLCL(16:0/16:0/16:0/0:0); CDP-DG(12:0/12:0); CDP-DG(15:1(9Z)/27:0); CL(12:0/12:0/15:1(9Z)/27:0); Coenzyme A; Cytidine monophosphate; Cytidine triphosphate; Glycerol 3-phosphate; Glycerone phosphate; Hydrogen Ion; NADP; NADPH; PA(12:0/12:0); PG(12:0/12:0); PGP(12:0/12:0); Palmityl-CoA; Phosphate; Pyrophosphate; Water